One subsystem of L_lactis_3A (DriesClose/Validation-PaRMMoSaHN), a genome-scale metabolic model of an organism or community that the file does not name: 11 reactions and 4 genes.

1. Acetyl-CoA:acetyl-CoA C-acetyltransferase, EC 2.3.1.16, 2.3.1.9
   2 Acetyl-CoA ⇌ CoA + Acetoacetyl-CoA  (cytosol)
   Genes: EABAIN_08110 or EABAIN_09725

2. (R)-3-Hydroxybutanoyl-CoA:NADP+ oxidoreductase, EC 1.1.1.36
   H+ + NADPH + Acetoacetyl-CoA → NADP + (R)-3-Hydroxybutanoyl-CoA  (cytosol)
   Genes: EABAIN_04195 or EABAIN_09740

3. (S)-3-Hydroxybutanoyl-CoA:NADP+ oxidoreductase, EC 1.1.1.36
   2 H+ + NADPH + Acetoacetyl-CoA → NADP + 3-Hydroxybutanoyl-CoA  (cytosol)
   Genes: EABAIN_04195 or EABAIN_09740

4. 3_Hydroxybutyryl_CoA_reductase, EC 1.1.1.36
   NAD + M_3_Hydroxybutyryl_CoA ⇌ 2 H+ + NADH + Acetoacetyl-CoA  (cytosol)
   Genes: EABAIN_04195 or EABAIN_09740

5. butanoyl-CoA:acetyl-CoA C-butanoyltransferase, EC 2.3.1.9, 2.3.1.16
   Acetyl-CoA + Butyryl-CoA ⇌ CoA + 3-Oxohexanoyl-CoA  (cytosol)
   Genes: EABAIN_08110 or EABAIN_09725

6. (3R)-3-Hydroxyacyl-CoA:NADP+ oxidoreductase, EC 1.1.1.36
   H+ + NADPH + 3-Oxohexanoyl-CoA ⇌ NADP + (R)-Hydroxyhexanoyl-CoA  (cytosol)
   Genes: EABAIN_04195 or EABAIN_09740

7. (3R)-3-Hydroxyacyl-CoA:NADP+ oxidoreductase, EC 1.1.1.36
   NADP + (R)-3-Hydroxyacyl-CoA ⇌ H+ + NADPH + 3-Oxoacyl-CoA  (cytosol)
   Genes: EABAIN_04195 or EABAIN_09740

8. (3R)-3-Hydroxyacyl-CoA:NADP+ oxidoreductase, EC 1.1.1.36
   H+ + NADPH + 3-Oxodecanoyl-CoA ⇌ NADP + (R)-Hydroxydecanoyl-CoA  (cytosol)
   Genes: EABAIN_04195 or EABAIN_09740

9. (R)-Hydroxyacyl-CoA:NADP oxidoreductase, EC 1.1.1.36
   H+ + NADPH + 3-Oxododecanoyl-CoA ⇌ NADP + (R)-3-Hydroxydodecanoyl-CoA  (cytosol)
   Genes: EABAIN_04195 or EABAIN_09740

10. (3R)-3-Hydroxyacyl-CoA:NADP+ oxidoreductase, EC 1.1.1.36
   H+ + NADPH + 3-Oxotetradecanoyl-CoA ⇌ NADP + (R)-3-hydroxytetradecanoyl-coa  (cytosol)
   Genes: EABAIN_04195 or EABAIN_09740

11. (3R)-3-Hydroxyacyl-CoA:NADP+ oxidoreductase, EC 1.1.1.36
   H+ + NADPH + 3-Oxooctanoyl-CoA ⇌ NADP + (R)-Hydroxyoctanoyl-CoA  (cytosol)
   Genes: EABAIN_04195 or EABAIN_09740

Genes: EABAIN_08110, EABAIN_09725, EABAIN_04195, EABAIN_09740

Subsystem: polyhydroxybutanoate biosynthesis